Pathway: Pantothenate and CoA biosynthesis - Delftia sp. HK171
KEGG pathway dhk00770
Organism: Delftia sp. HK171 (Prokaryotes > Bacteria > Betaproteobacteria > Delftia)
Derived from the reference map by orthology, which does not show that the pathway is active here.
Class: Metabolism > Metabolism of cofactors and vitamins

[Pantothenate biosynthesis, valine/L-aspartate => pantothenate (module M00119, complete in this genome)]
(1) L-Valine <=> 3-Methyl-2-oxobutanoic acid. L-Valine + 2-Oxoglutarate <=> 3-Methyl-2-oxobutanoic acid + L-Glutamate (R01214, EC 2.6.1.42). Catalysed by branched-chain amino acid aminotransferase: BO996_01390.
(2) 3-Methyl-2-oxobutanoic acid => 2-Dehydropantoate. 5,10-Methylenetetrahydrofolate + 3-Methyl-2-oxobutanoic acid + H2O <=> Tetrahydrofolate + 2-Dehydropantoate (R01226, EC 2.1.2.11). Catalysed by 3-methyl-2-oxobutanoate hydroxymethyltransferase: BO996_08620.
(3) 2-Dehydropantoate <=> (R)-Pantoate. (R)-Pantoate + NADP+ <=> 2-Dehydropantoate + NADPH + H+ (R02472, EC 1.1.1.169). Catalysed by 2-dehydropantoate 2-reductase: BO996_07760, BO996_08485, BO996_20335, BO996_23255.
(4) New starting compound: L-Aspartate => beta-Alanine. L-Aspartate <=> beta-Alanine + CO2 (R00489, EC 4.1.1.11). Catalysed by aspartate 1-decarboxylase: BO996_08685.
(5) (R)-Pantoate + beta-Alanine => Pantothenate. ATP + (R)-Pantoate + beta-Alanine <=> AMP + Diphosphate + Pantothenate (R02473, EC 6.3.2.1). Catalysed by pantoate--beta-alanine ligase: BO996_08615.

[Coenzyme A biosynthesis, pantothenate => CoA (module M00120, complete in this genome)]
(1) Pantothenate => D-4'-Phosphopantothenate. ATP + Pantothenate <=> ADP + D-4'-Phosphopantothenate (R03018, EC 2.7.1.33). Catalysed by type III pantothenate kinase: BO996_06610.
(2) D-4'-Phosphopantothenate => (R)-4'-Phosphopantothenoyl-L-cysteine. CTP + D-4'-Phosphopantothenate + L-Cysteine <=> CMP + Diphosphate + (R)-4'-Phosphopantothenoyl-L-cysteine (R04231, EC 6.3.2.5). Catalysed by phosphopantothenoylcysteine decarboxylase / phosphopantothenate---cysteine ligase: BO996_23530.
(3) (R)-4'-Phosphopantothenoyl-L-cysteine => Pantetheine 4'-phosphate. (R)-4'-Phosphopantothenoyl-L-cysteine <=> Pantetheine 4'-phosphate + CO2 (R03269, EC 4.1.1.36). Catalysed by phosphopantothenoylcysteine decarboxylase / phosphopantothenate---cysteine ligase: BO996_23530.
(4) Pantetheine 4'-phosphate <=> Dephospho-CoA. ATP + Pantetheine 4'-phosphate <=> Diphosphate + Dephospho-CoA (R03035, EC 2.7.7.3). Catalysed by pantetheine-phosphate adenylyltransferase: BO996_08520.
(5) Dephospho-CoA => CoA. ATP + Dephospho-CoA <=> ADP + CoA (R00130, EC 2.7.1.24). Catalysed by dephospho-CoA kinase: BO996_25575.

[Pyrimidine degradation, uracil => beta-alanine, thymine => 3-aminoisobutanoate (module M00046, complete in this genome)]
(1) Uracil <=> 5,6-Dihydrouracil. 5,6-Dihydrouracil + NAD+ <=> Uracil + NADH + H+ (R00977, EC 1.3.1.1). Catalysed by dihydropyrimidine dehydrogenase (NAD+) subunit PreT: BO996_13205.
(2) 5,6-Dihydrouracil => 3-Ureidopropionate. 5,6-Dihydrouracil + H2O <=> 3-Ureidopropionate (R02269, EC 3.5.2.2). Catalysed by dihydropyrimidinase: BO996_13220.
(3) 3-Ureidopropionate => beta-Alanine. 3-Ureidopropionate + H2O <=> beta-Alanine + CO2 + Ammonia (R00905, EC 3.5.1.6). Catalysed by beta-ureidopropionase / N-carbamoyl-L-amino-acid hydrolase: BO996_03145, BO996_13225, BO996_19530.
(4) New starting compound: Thymine => (R)-5,6-Dihydrothymine. (R)-5,6-Dihydrothymine + NAD+ <=> Thymine + NADH + H+ (R11026, EC 1.3.1.1). Catalysed by dihydropyrimidine dehydrogenase (NAD+) subunit PreT: BO996_13205.
(5) (R)-5,6-Dihydrothymine => (R)-3-Ureidoisobutyrate. (R)-5,6-Dihydrothymine + H2O <=> (R)-3-Ureidoisobutyrate (R03055, EC 3.5.2.2). Catalysed by dihydropyrimidinase: BO996_13220.
(6) (R)-3-Ureidoisobutyrate => (R)-3-Amino-2-methylpropanoate. (R)-3-Ureidoisobutyrate + H2O <=> (R)-3-Amino-2-methylpropanoate + CO2 + Ammonia (R04666, EC 3.5.1.6). Catalysed by beta-ureidopropionase / N-carbamoyl-L-amino-acid hydrolase: BO996_03145, BO996_13225, BO996_19530.

[Further reactions]
  3-Aminopropanal => beta-Alanine. 3-Aminopropanal + NAD+ + H2O <=> beta-Alanine + NADH + H+ (R00904, EC 1.2.1.3). Catalysed by aldehyde dehydrogenase (NAD+): BO996_01315, BO996_22350.
  CoA + Apo-[acyl-carrier protein] => Acyl-carrier protein + Adenosine 3',5'-bisphosphate. CoA + Apo-[acyl-carrier protein] <=> Adenosine 3',5'-bisphosphate + Acyl-carrier protein (R01625, EC 2.7.8.7, 2.7.8.-). Catalysed by holo-[acyl-carrier protein] synthase: BO996_10690, BO996_24285; 4'-phosphopantetheinyl transferase: BO996_14855, BO996_21635.
  Pyruvate => (S)-2-Acetolactate. (S)-2-Acetolactate + CO2 <=> 2 Pyruvate (R00226, EC 2.2.1.6). Catalysed by acetolactate synthase I/II/III large subunit: BO996_04880, BO996_05185, BO996_22275; acetolactate synthase I/III small subunit: BO996_22270.
  (S)-2-Acetolactate => (R)-2,3-Dihydroxy-3-methylbutanoate. (R)-2,3-Dihydroxy-3-methylbutanoate + NADP+ <=> (S)-2-Acetolactate + NADPH + H+ (R04439, EC 1.1.1.86). Catalysed by ketol-acid reductoisomerase: BO996_22265.
  (R)-2,3-Dihydroxy-3-methylbutanoate => 3-Methyl-2-oxobutanoic acid. (R)-2,3-Dihydroxy-3-methylbutanoate <=> 3-Methyl-2-oxobutanoic acid + H2O (R04441, EC 4.2.1.9). Catalysed by dihydroxy-acid dehydratase: BO996_11445, BO996_12705, BO996_13850.
  Pantetheine => Pantetheine 4'-phosphate. ATP + Pantetheine <=> ADP + Pantetheine 4'-phosphate (R02971, EC 2.7.1.33). Catalysed by type III pantothenate kinase: BO996_06610.
  N-((R)-Pantothenoyl)-L-cysteine => (R)-4'-Phosphopantothenoyl-L-cysteine. ATP + N-((R)-Pantothenoyl)-L-cysteine <=> ADP + (R)-4'-Phosphopantothenoyl-L-cysteine (R04391, EC 2.7.1.33). Catalysed by type III pantothenate kinase: BO996_06610.

[Other genes on the map]
  BO996_13210: dihydropyrimidine dehydrogenase subunit

[Modules complete in this genome]
  Valine/isoleucine biosynthesis, pyruvate => valine / 2-oxobutanoate => isoleucine (M00019)
  Pyrimidine degradation, uracil => beta-alanine, thymine => 3-aminoisobutanoate (M00046)
  Pantothenate biosynthesis, valine/L-aspartate => pantothenate (M00119)
  Coenzyme A biosynthesis, pantothenate => CoA (M00120)
